Path2Models BMID000000141727: Taurine and hypotaurine metabolism
Organism: Escherichia coli O6:H1 (strain CFT073 / ATCC 700928 / UPEC)
9 reactions and 15 genes.
The model assigns no subsystems; reactions are grouped by the KEGG pathway of their KEGG reaction, so a group may be only a fragment of its pathway. Arrows are two-way because the pipeline did not curate directions.

- CoA + acetyl phosphate(2-) <-> acetyl-CoA(4-) + phosphate in the intracellular. acetyl-CoA:phosphate acetyltransferase (EC 2.3.1.8), encoded by c2840 or c2983 or MetaCyc_C2840_MONOMER.
- H(+) + L-cysteate(1-) <-> CO(2) + taurine in the intracellular. 3-Sulfo-L-alanine carboxy-lyase (taurine-forming) (EC 4.1.1.-, 4.1.1.15, 4.1.1.29), encoded by c1922 or c4328.
- CO(2) + ammonioacetaldehyde + succinate(2-) + HSO(3)(-) <-> 2-oxoglutarate + taurine + dioxygen in the intracellular. Taurine, 2-oxoglutarate:O2 oxidoreductase (sulfite-forming) (EC 1.14.11.17), encoded by c0476 or MetaCyc_C0476_MONOMER.
- H2O + NAD(+) + L-glutamate <-> H(+) + NADH(2-) + NH4(+) + 2-oxoglutarate in the intracellular. L-glutamate:NAD+ oxidoreductase (deaminating) (EC 1.4.1.2, 1.4.1.3, 1.4.1.4), encoded by c2162 or c1070 or c3973 or c3974.
- H2O + L-alanine zwitterion + NAD(+) <-> H(+) + NADH(2-) + NH4(+) + pyruvate in the intracellular. L-Alanine:NAD+ oxidoreductase (deaminating) (EC 1.4.1.1), encoded by c2831.
- H(+) + 3-sulfino-L-alanine <-> dioxygen + L-cysteine zwitterion in the intracellular. L-Cysteine:oxygen oxidoreductase (EC 1.13.11.20), no gene assigned.
- taurine + (5-L-Glutamyl)-peptide <-> a peptide + 5-Glutamyl-taurine in the intracellular. (5-L-glutamyl)-peptide:taurine 5-glutamyltransferase (EC 2.3.2.2), encoded by c4236.
- H(+) + 3-sulfino-L-alanine <-> CO(2) + hypotaurine zwitterion in the intracellular. 3-Sulfino-L-alanine carboxy-lyase (EC 4.1.1.15, 4.1.1.29), encoded by c1922 or c4328.
- acetyl phosphate(2-) + ADP <-> acetate + ATP in the intracellular. ATP:acetate phosphotransferase (EC 2.7.2.1, 2.7.2.15), encoded by c2838 or MetaCyc_C2838_MONOMER.